A KEGG organism pathway
Organism: Marinobacter sp. Arc7-DN-1 (Prokaryotes > Bacteria > other Gammaproteobacteria > Marinobacter)
Projected from a reference pathway through KEGG orthologs, so not all of it need apply to this organism.

[Reactions]
- UDP-alpha-D-galactose <=> UDP-glucose. UDP-glucose <=> UDP-alpha-D-galactose (R00291, EC 5.1.3.2). Catalysed by UDP-glucose 4-epimerase: D0851_02940, galE (D0851_03475).
- D-Tagatose 6-phosphate <=> D-Tagatose 1,6-bisphosphate. D-Tagatose 6-phosphate + ATP <=> D-Tagatose 1,6-bisphosphate + ADP (R03236, EC 2.7.1.11). Catalysed by 6-phosphofructokinase 2: D0851_00180; ATP-dependent phosphofructokinase / diphosphate-dependent phosphofructokinase: D0851_17135.
- D-Tagatose 6-phosphate <=> D-Tagatose 1,6-bisphosphate. CTP + D-Tagatose 6-phosphate <=> CDP + D-Tagatose 1,6-bisphosphate (R03237, EC 2.7.1.11). Catalysed by 6-phosphofructokinase 2: D0851_00180.
- D-Tagatose 6-phosphate <=> D-Tagatose 1,6-bisphosphate. UTP + D-Tagatose 6-phosphate <=> UDP + D-Tagatose 1,6-bisphosphate (R03238, EC 2.7.1.11). Catalysed by 6-phosphofructokinase 2: D0851_00180.
- D-Tagatose 6-phosphate <=> D-Tagatose 1,6-bisphosphate. ITP + D-Tagatose 6-phosphate <=> IDP + D-Tagatose 1,6-bisphosphate (R03239, EC 2.7.1.11). Catalysed by 6-phosphofructokinase 2: D0851_00180.
- alpha-D-Glucose <=> alpha-D-Glucose 6-phosphate. ATP + alpha-D-Glucose <=> ADP + alpha-D-Glucose 6-phosphate (R01786, EC 2.7.1.2). Catalysed by glucokinase: D0851_04035.
- D-Glucose 1-phosphate <=> UDP-glucose. UTP + D-Glucose 1-phosphate <=> Diphosphate + UDP-glucose (R00289, EC 2.7.7.9). Catalysed by UTP--glucose-1-phosphate uridylyltransferase: galU (D0851_03300).
- D-Glucose 1-phosphate <=> alpha-D-Glucose 6-phosphate (R00959, EC 5.4.2.2). Catalysed by phosphoglucomutase: D0851_02210; phosphomannomutase / phosphoglucomutase: D0851_10595.

The pathway described above: Galactose metabolism - Marinobacter sp. Arc7-DN-1
KEGG pathway mara00052
Class: Metabolism > Carbohydrate metabolism
